Anaplerotic Reactions in an organism or community that the file does not name
Subsystem of F_ich_giusi (klamt-lab/SACA_calculations), a genome-scale metabolic model of an organism or community that the file does not name. It holds 7 reactions and 7 genes.
The model file names no subsystems; reactions are grouped by the subsystem or pathway that their identifiers have in BiGG, VMH, KEGG or MetaCyc, so a group may be only a fragment of its pathway.

1. Inorganic diphosphatase (PPA), EC 3.6.1.1
   H2O + Diphosphate → H+ + 2 Phosphate  (cytosol)
   Genes: CPLX0-243

2. Isocitrate lyase (ICL), EC 4.1.3.1
   Isocitrate ⇌ Glyoxylate + Succinate  (cytosol)
   Genes: ICL_bw_enzyme_substitute

3. Malate synthase (MALS), EC 2.3.3.9
   Acetyl-CoA + Glyoxylate + H2O → CoA + H+ + L-Malate  (cytosol)
   Genes: MALATE-SYNTHASE

4. Malic enzyme (NAD) (ME1), EC 1.1.1.38, 1.1.1.39
   L-Malate + NAD+ → CO2 + NADH + Pyruvate  (cytosol)
   Genes: MALIC-NAD-CPLX

5. Malic enzyme (NADP) (ME2), EC 1.1.1.40
   L-Malate + NADP+ → CO2 + NADPH + Pyruvate  (cytosol)
   Genes: MALIC-NADP-CPLX

6. Phosphoenolpyruvate carboxykinase (PPCK), EC 4.1.1.49
   ATP + Oxaloacetate → ADP + CO2 + Phosphoenolpyruvate  (cytosol)
   Genes: PEPCARBOXYKIN-MONOMER

7. Phosphoenolpyruvate carboxylase (PPC), EC 4.1.1.31
   CO2 + H2O + Phosphoenolpyruvate → H+ + Oxaloacetate + Phosphate  (cytosol)
   Genes: PEPCARBOX-CPLX